Cysteine and methionine metabolism in Piscirickettsia salmonis LF-89 = ATCC VR-1361
Subsystem of KBase model GCF_000300295.4, a genome-scale metabolic model of Piscirickettsia salmonis LF-89 = ATCC VR-1361. It holds 19 reactions and 13 genes.
The model file names no subsystems; reactions are grouped by the subsystem or pathway that their identifiers have in BiGG, VMH, KEGG or MetaCyc, so a group may be only a fragment of its pathway.

- H2O + S-Adenosyl-homocysteine <-> Adenine + S-Ribosylhomocysteine in the cytosol. S-Adenosyl-L-homocysteine homocysteinylribohydrolase (EC 3.2.2.9), encoded by PSLF89_RS29575.
- H2O + 5-Methylthioadenosine <-> Adenine + 5-Methylthio-D-ribose in the cytosol. Methylthioadenosine methylthioribohydrolase (EC 3.2.2.16, 3.2.2.9), encoded by PSLF89_RS29575.
- Phosphate + 5-Methylthioadenosine <-> Adenine + methylthioribose-1-phosphate in the cytosol. S-methyl-5'-thioadenosine:phosphate S-methyl-5-thio-alpha-D-ribosyl-transferase (EC 2.4.2.28), encoded by PSLF89_RS19650.
- methylthioribose-1-phosphate <-> methylthioribulose-1-phosphate in the cytosol. 5-Methylthio-5-deoxy-D-ribose-1-phosphate ketol-isomerase (EC 5.3.1.23), encoded by PSLF89_RS31055.
- methylthioribulose-1-phosphate -> H2O + 2,3-diketo5-methylthio-1-phosphopentane in the cytosol. S-Methyl-5-thio-D-ribulose-1-phosphate hydro-lyase (EC 4.2.1.109), encoded by PSLF89_RS31050.
- 2,3-diketo5-methylthio-1-phosphopentane <-> 2-Hydroxy-3-keto-5-methylthiopentenyl-1-phosphate in the cytosol. 2,3-diketo-5-methylthiopentyl-1-phosphate keto---enol-isomerase (EC 3.1.3.77, 5.3.2.5), encoded by PSLF89_RS31045.
- H2O + 2-Hydroxy-3-keto-5-methylthiopentenyl-1-phosphate -> Phosphate + 1,2-dihydroxy-3-keto-5-methylthiopentene in the cytosol. 2-hydroxy-5-(methylthio)-3-oxopent-1-enyl phosphate phosphohydrolase (EC 3.1.3.77, 3.1.3.87), encoded by PSLF89_RS31045.
- O2 + 1,2-dihydroxy-3-keto-5-methylthiopentene -> Formate + 2 H+ + 4-methylthio 2-oxobutyrate in the cytosol. 1,2-dihydroxy-5-(methylthio)pent-1-en-3-one:oxygen oxidoreductase (formate-forming) (EC 1.13.11.54), encoded by PSLF89_RS31040.
- L-Glutamate + 4-methylthio 2-oxobutyrate -> 2-Oxoglutarate + L-Methionine in the cytosol. 2-keto-4-methylthiobutyrate transamination (EC 2.6.1.5, 2.6.1.57), no gene assigned.
- H2O + ATP + L-Methionine -> Phosphate + PPi + S-Adenosyl-L-methionine + H+ in the cytosol. ATP:L-methionine S-adenosyltransferase (EC 2.5.1.6), encoded by PSLF89_RS20390.
- S-Adenosyl-L-methionine + H+ -> CO2 + S-Adenosylmethioninamine in the cytosol. S-adenosyl-L-methionine carboxy-lyase [(5-deoxy-5-adenosyl)(3-aminopropyl)methylsulfonium-forming] (EC 4.1.1.50), encoded by PSLF89_RS30105.
- Putrescine + S-Adenosylmethioninamine -> H+ + 5-Methylthioadenosine + Spermidine in the cytosol. S-Adenosylmethioninamine:putrescine 3-aminopropyltransferase (EC 2.5.1.16), encoded by PSLF89_RS21755.
- H2O + L-Methionine + trdox <-> L-Methionine S-oxide + trdrd in the cytosol. L-methionine:oxidized-thioredoxin S-oxidoreductase (EC 1.8.4.13, 1.8.4.14), encoded by PSLF89_RS26330 and PSLF89_RS32645.
- H2S2O3 + O-Acetyl-L-homoserine + trdrd -> Acetate + H+ + Sulfite + Homocysteine + trdox in the cytosol. O-acetyl-L-homoserine acetate-lyase (L-homocysteine forming), encoded by PSLF89_RS21955.
- Homocysteine + 5-Methyltetrahydrofolate -> L-Methionine + Tetrahydrofolate in the cytosol. 5-Methyltetrahydrofolate:L-homocysteine S-methyltransferase (EC 2.1.1.13), no gene assigned.
- ATP + 5-Methylthio-D-ribose <-> ADP + H+ + methylthioribose-1-phosphate in the cytosol. ATP:S5-methyl-5-thio-D-ribose 1-phosphotransferase (EC 2.7.1.100), encoded by PSLF89_RS31030.
- H2S + O-Acetyl-L-homoserine -> Acetate + Homocysteine in the cytosol. O-acetyl-L-homoserine:hydrogen sulfide S-(3-amino-3-carboxypropyl)transferase (EC 2.5.1.49, 4.2.99.10), encoded by PSLF89_RS21955.
- Succinyl-CoA + L-Homoserine -> CoA + O-Succinyl-L-homoserine in the cytosol. Succinyl-CoA:L-homoserine O-succinyltransferase (EC 2.3.1.46), no gene assigned.
- H2S + O-Succinyl-L-homoserine -> Succinate + Homocysteine in the cytosol. O4-succinyl-L-homoserine:hydrogen sulfide S-(3-amino-3-carboxypropyl)transferase (EC 2.5.1.-, 2.5.1.48), encoded by PSLF89_RS21955.

Genes: PSLF89_RS29575, PSLF89_RS31050, PSLF89_RS31055, PSLF89_RS19650, PSLF89_RS21955, PSLF89_RS20390, PSLF89_RS31030, PSLF89_RS26330, PSLF89_RS32645, PSLF89_RS31040, PSLF89_RS21755, PSLF89_RS31045, PSLF89_RS30105